One subsystem of Path2Models BMID000000142487, a genome-scale metabolic model of Escherichia coli (strain ATCC 55124 / KO11): 27 reactions and 42 genes.
The model assigns no subsystems; reactions are grouped by the KEGG pathway of their KEGG reaction, so a group may be only a fragment of its pathway. Arrows are two-way because the pipeline did not curate directions.

- D-xylulose 5-phosphate(2-) <=> D-ribulose 5-phosphate(2-) in the intracellular. D-Ribulose-5-phosphate 3-epimerase (EC 5.1.3.1), encoded by KO11_05870 or MetaCyc_GI1Q_361_MONOMER or MetaCyc_GI1Q_4316_MONOMER.
- H(+) + D-ribulose 5-phosphate(2-) + ADP <=> ATP + D-Ribulose in the intracellular. ATP:D-ribulose 5-phosphotransferase (EC 2.7.1.16, 2.7.1.47), encoded by KO11_00305.
- H(+) + 3-dehydro-L-gulonate 6-phosphate <=> L-xylulose 5-phosphate(2-) + CO(2) in the intracellular. 3-dehydro-L-gulonate-6-phosphate carboxy-lyase (EC 4.1.1.85), encoded by KO11_04815 or KO11_22610 or MetaCyc_GI1Q_4195_MONOMER.
- L-xylulose 5-phosphate(2-) <=> L-ribulose 5-phosphate(2-) in the intracellular. L-ribulose-5-phosphate 3-epimerase (EC 5.-.-.-, 5.1.3.1, 5.1.3.22), encoded by KO11_04810 or KO11_22615 or MetaCyc_GI1Q_145_MONOMER or MetaCyc_GI1Q_4194_MONOMER.
- H(+) + ADP + L-ribulose 5-phosphate(2-) <=> L-Ribulose + ATP in the intracellular. ATP:L-ribulose 5-phosphotransferase (EC 2.7.1.16), encoded by KO11_00305.
- L-arabinopyranose <=> L-Ribulose in the intracellular. L-Arabinose aldose-ketose-isomerase (EC 5.3.1.4), encoded by KO11_00300.
- D-xylulose 5-phosphate(2-) <=> L-ribulose 5-phosphate(2-) in the intracellular. L-ribulose-5-phosphate 4-epimerase (EC 5.1.3.4), encoded by KO11_00295 or KO11_04805 or KO11_22620 or MetaCyc_GI1Q_144_MONOMER or MetaCyc_GI1Q_3928_MONOMER.
- H(+) + L-xylulose 5-phosphate(2-) + ADP <=> ATP + L-Xylulose in the intracellular. ATP:L-xylulose 5-phosphotransferase (EC 2.7.1.53), encoded by KO11_04820.
- ATP + L-Xylulose <=> ADP + L-Xylulose 1-phosphate in the intracellular. ATP:L-xylulose 1-phosphotransferase (EC 2.7.1.5), encoded by KO11_03060.
- H(+) + glycolaldehyde + glycerone phosphate <=> L-Xylulose 1-phosphate in the intracellular. L-xylulose 1-phosphate glycolaldehyde-lyase (glycerone-phosphate-forming) (EC 4.1.2.19), encoded by KO11_03070.
- H(+) + 3-dehydro-L-gulonate 6-phosphate + ADP <=> ATP + 3-dehydro-L-gulonate in the intracellular. ATP:3-dehydro-L-gulonate 6-phosphotransferase (EC 2.7.1.53), encoded by KO11_04820.
- H(+) + NADH(2-) + 2,3-diketogulonate <=> 3-dehydro-L-gulonate + NAD(+) in the intracellular. 3-Dehydro-L-gulonate:NAD+ 2-oxidoreductase (EC 1.1.1.130), encoded by KO11_04845.
- H(+) + NADPH + 2,3-diketogulonate <=> NADP(+) + 3-dehydro-L-gulonate in the intracellular. 3-Dehydro-L-gulonate:NADP+ 2-oxidoreductase (EC 1.1.1.130), encoded by KO11_04845.
- H2O + UDP-D-glucose(2-) + 2 NAD(+) <=> 3 H(+) + 2 NADH(2-) + UDP-alpha-D-glucuronate(3-) in the intracellular. UDP-glucose:NAD+ 6-oxidoreductase (EC 1.1.1.22), encoded by KO11_12655 or MetaCyc_GI1Q_1800_MONOMER or MetaCyc_GI1Q_4673_MONOMER.
- H(+) + NADH(2-) + D-fructuronate <=> D-mannonate + NAD(+) in the intracellular. D-Mannonate:NAD+ 5-oxidoreductase (EC 1.1.1.57), encoded by KO11_23240.
- H2O + 2-dehydro-3-deoxy-D-gluconate <=> D-mannonate in the intracellular. D-mannonate hydro-lyase (EC 4.2.1.8), encoded by KO11_23235 or MetaCyc_GI1Q_4071_MONOMER.
- H(+) + NADH(2-) + D-Tagaturonate <=> D-altronate + NAD(+) in the intracellular. D-Altronate:NAD+ 3-oxidoreductase (EC 1.1.1.57, 1.1.1.58), encoded by KO11_15560.
- H2O + 2-dehydro-3-deoxy-D-gluconate <=> D-altronate in the intracellular. D-altronate hydro-lyase (2-dehydro-3-deoxy-D-gluconate-forming) (EC 4.2.1.7), encoded by KO11_07250 or MetaCyc_GI1Q_640_MONOMER.
- H(+) + NADH(2-) + 3-deoxy-D-glycero-hexo-2,5-diulosonate <=> 2-dehydro-3-deoxy-D-gluconate + NAD(+) in the intracellular. 2-Dehydro-3-deoxy-D-gluconate:NAD+ 5-oxidoreductase (EC 1.1.1.125, 1.1.1.127), encoded by KO11_08595 or MetaCyc_GI1Q_914_MONOMER.
- acceptor beta-D-glucuronoside + H2O <=> D-glucopyranuronate + a primary alcohol in the intracellular. beta-D-glucuronoside glucuronosohydrolase (EC 3.2.1.31), encoded by KO11_14665.
- D-glucopyranuronate <=> D-fructuronate in the intracellular. D-glucuronate aldose-ketose-isomerase (EC 5.3.1.12), encoded by KO11_07245.
- H(+) + D-xylulose 5-phosphate(2-) + ADP <=> ATP + D-Xylulose in the intracellular. ATP:D-xylulose 5-phosphotransferase (EC 2.7.1.17), encoded by KO11_04900.
- D-xylose <=> D-Xylulose in the intracellular. D-xylose aldose-ketose-isomerase (EC 5.3.1.5), encoded by KO11_04895.
- H(+) + diphosphate(3-) + UDP-D-glucose(2-) <=> H(+) + UTP (3-) + alpha-D-glucose 1-phosphate(2-) in the intracellular. UTP:alpha-D-glucose-1-phosphate uridylyltransferase (EC 2.7.7.9), encoded by KO11_12600 or KO11_16635 or MetaCyc_GI1Q_2662_MONOMER.
- D-Tagaturonate <=> alpha-D-galacturonate in the intracellular. D-Galacturonate aldose-ketose-isomerase (EC 5.3.1.12), encoded by KO11_07245.
- H2O + a pectin <=> methanol + Pectate in the intracellular. Pectin pectylhydrolase (EC 3.1.1.11), encoded by KO11_19920.
- 5-dehydro-4-deoxy-D-glucuronate <=> 3-deoxy-D-glycero-hexo-2,5-diulosonate in the intracellular. 5-Dehydro-4-deoxy-D-glucuronate ketol-isomerase (EC 5.3.1.17), encoded by KO11_08590 or MetaCyc_GI1Q_913_MONOMER.

Subsystem: Pentose and glucuronate interconversions